One subsystem of 46506.2062 (emmamglass/Bacterial_Pathogens_GENRE_Database), a genome-scale metabolic model of Bacteroides stercoris: 11 reactions and 13 genes.
The model file names no subsystems; reactions are grouped by the subsystem or pathway that their identifiers have in BiGG, VMH, KEGG or MetaCyc, so a group may be only a fragment of its pathway.
Gene identifiers with a prefix, such as sanc:SANR_1628, appear to be sequence matches in KEGG and can belong to other species.

reaction | equation | compartment | EC | gene rule | PMID
N-Succinyl-LL-2,6-diaminoheptanedioate amidohydrolase | N-Succinyl-L-2,6-diaminopimelate + H2O <=> Succinate + LL-2,6-Diaminopimelate | cytosol | 3.5.1.18 | sanc:SANR_1628 | -
Ll-Dap Aminotransferase | 2-Oxoglutarate + LL-2,6-Diaminopimelate => tetrahydrodipicolinate + H2O + L-Glutamate + H+ | cytosol | 2.6.1.83 | bis:DXK01_000870 | -
N-Succinyl-L-2,6-Diaminoheptanedioate:2-Oxoglutarate Amino-Transferase | 2-Oxoglutarate + N-Succinyl-L-2,6-diaminopimelate <=> L-Glutamate + N-Succinyl-L-2-amino-6-oxopimelate | cytosol | 2.6.1.17 | bun:Bun01g_03030 | -
Succinyl-Coa:2,3,4,5-Tetrahydropyridine-2,6-Dicarboxylate N-Succinyltransferase | H2O + Succinyl-CoA + tetrahydrodipicolinate <=> N-Succinyl-L-2-amino-6-oxopimelate + CoA | cytosol | 2.3.1.117 | cfm:BJL90_10860 | -
(S)-2,3,4,5-tetrahydropyridine-2,6-dicarboxylate:NAD(P)+ oxidoreductase | NAD + tetrahydrodipicolinate <=> Dihydrodipicolinate + NADH + H+ | cytosol | 1.3.1.26 | bun:Bun01g_09380 | -
(S)-2,3,4,5-tetrahydropyridine-2,6-dicarboxylate:NAD(P)+ oxidoreductase | NADP + tetrahydrodipicolinate <=> NADPH + H+ + Dihydrodipicolinate | cytosol | 1.3.1.26 | bun:Bun01g_09380 | -
meso-2,6-diaminoheptanedioate:NADP+ oxidoreductase (deaminating) | meso-2,6-Diaminopimelate + H2O + NADP <=> L-2-Amino-6-oxopimelate + NADPH + NH3 + H+ | cytosol | 1.4.1.16 | bun:Bun01g_37060 | -
DAP-decarboxylase | H+ + meso-2,6-Diaminopimelate => CO2 + L-Lysine | cytosol | 4.1.1.20 | bun:Bun01g_31420 | -
N6-(L-1,3-Dicarboxypropyl)-L-Lysine:Nad+ Oxidoreductase (L-Lysine-Forming) | Saccharopine + H2O + NAD <=> NADH + 2-Oxoglutarate + L-Lysine + H+ | cytosol | 1.5.1.7 | bun:Bun01g_33610 | -
Udp-N-Acetylmuramoyl-L-Alanyl-D-Glutamate:(L)-Meso-2,6-Diaminoheptanedioate Gamma-Ligase (Adp-Forming) | ATP + meso-2,6-Diaminopimelate + UDP-N-acetylmuramoyl-L-alanyl-D-glutamate => UDP-N-acetylmuramoyl-L-alanyl-D-gamma-glutamyl-meso-2-6-diaminopimelate + ADP + Phosphate + H+ | cytosol | 6.3.2.13 | bhl:Bache_0479 | -
UDP-N-acetylmuramoyl-L-alanyl-D-glutamyl-meso-2,6-diaminopimeloyl-D-alanyl-D-alanine synthetase | UDP-N-acetylmuramoyl-L-alanyl-D-gamma-glutamyl-meso-2-6-diaminopimelate + ATP + Ala-Ala <=> ADP + Phosphate + H+ + UDP-N-acetylmuramoyl-L-alanyl-D-glutamyl-6-carboxy-L-lysyl-D-alanyl- D-alanine | cytosol | 6.3.2.10, 6.3.2.15 | hmo:HM1_1592 or bhf:C3V43_11010 or net:Neut_0908 or mmc:Mmcs_4665 | -

Genes: sanc:SANR_1628, bun:Bun01g_37060, hmo:HM1_1592, bhf:C3V43_11010, net:Neut_0908, mmc:Mmcs_4665, bis:DXK01_000870, bun:Bun01g_31420, bun:Bun01g_33610, bun:Bun01g_09380, cfm:BJL90_10860, bun:Bun01g_03030, bhl:Bache_0479

Subsystem: Lysine biosynthesis